One subsystem of Eramosum.tcds.top3.gramPosN.cim8.manual (NoraBeier/cAAMsGEMs_of_SIHUMIx), a genome-scale metabolic model of an organism or community that the file does not name: 4 reactions and 4 genes.
The model file names no subsystems; reactions are grouped by the subsystem or pathway that their identifiers have in BiGG, VMH, KEGG or MetaCyc, so a group may be only a fragment of its pathway.

1. 6-phospho-beta-galactosidase
   H2O + Lactose-6-phosphate <-> D-Galactose 6-phosphate + Beta-D-Glucose  (cytosol)
   Genes: lcl_CP036346_1_prot_QMW75861_1_2823

2. Arbutin 6-phosphate glucohydrolase
   Arbutin 6-phosphate + H2O -> Beta D glucose 6 phosphate + Hydroquinone  (cytosol)
   Genes: lcl_CP036346_1_prot_QMW75702_1_2660

3. N-acetyl-D-mannosamine kinase
   N-Acetyl-D-mannosamine + ATP -> N-Acetyl-D-mannosamine 6-phosphate + ADP + H+  (cytosol)
   Genes: lcl_CP036346_1_prot_QMW76056_1_141

4. Aldose 1-epimerase, EC 5.1.3.3
   Alpha D-glucose <-> D-Glucose  (cytosol)
   Genes: lcl_CP036346_1_prot_QMW74108_1_1013

Subsystem: Carbohydrate Metabolism